# Cardiolipin Biosynthesis CL(15:0/15:0/16:0/17:0) (SMP0204363)

Organism: Homo sapiens
Category: Metabolic

## Reactions among these elements
1. Dihydroxyacetone phosphate + NADH => Glycerol 3-phosphate + NAD; catalyst: Glycerol-3-phosphate dehydrogenase [NAD(+)], cytoplasmic (GPD1)
2. CDP-DG(15:0/15:0) + Glycerol 3-phosphate => PGP(15:0/15:0) + Cytidine monophosphate; catalyst: CDP-diacylglycerol--glycerol-3-phosphate 3-phosphatidyltransferase, mitochondrial
3. Pentadecanoyl-CoA + Glycerol 3-phosphate => Coenzyme A + LysoPA(15:0/0:0); catalyst: Glycerol-3-phosphate acyltransferase (GPAM), glycerol-3-phosphate acyltransferase
4. LysoPA(15:0/0:0) + Pentadecanoyl-CoA => Coenzyme A + PA(15:0/15:0); catalyst: 1-Acyl-sn-glycerol-3-phosphate acyltransferase epsilon

## Proteins
Glycerol-3-phosphate dehydrogenase [NAD(+)], cytoplasmic (GPD1, P21695); 1-Acyl-sn-glycerol-3-phosphate acyltransferase epsilon (AGPAT5, Q9NUQ2); Phosphatidate cytidylyltransferase 2 (CDS2, O95674); CDP-diacylglycerol--glycerol-3-phosphate 3-phosphatidyltransferase, mitochondrial (PGS1, Q32NB8); Phosphatidylglycerophosphatase and protein-tyrosine phosphatase 1 (PTPMT1, Q8WUK0); Cardiolipin synthase (CRLS1, Q9UJA2); Glycerol-3-phosphate acyltransferase

## Genes in the diagram
GPAM

## Metabolites
CDP-DG(15:0/15:0); Coenzyme A; Cytidine monophosphate; Cytidine triphosphate; Dihydroxyacetone phosphate; Glycerol 3-phosphate; Hydrogen Ion; LysoPA(15:0/0:0); NAD; NADH; PA(15:0/15:0); Pentadecanoyl-CoA; PG(16:0/16:0); PGP(15:0/15:0); Phosphate; Pyrophosphate; Water

## Description
Cardiolipin (CL) is an important component of the inner mitochondrial membrane where it constitutes about 20% of the total lipid composition. It is essential for the optimal function of numerous enzymes that are involved in mitochondrial energy metabolism (Wikipedia). Cardiolipin biosynthesis occurs mainly in the mitochondria, but there also exists an alternative synthesis route for CDP-diacylglycerol that takes place in the endoplasmic reticulum. This second route may supplement this pathway. All membrane-localized enzymes are coloured dark green in the image. First, dihydroxyacetone phosphate (or glycerone phosphate) from glycolysis is used by the cytosolic enzyme glycerol-3-phosphate dehydrogenase [NAD(+)] to synthesize sn-glycerol 3-phosphate. Second, the mitochondrial outer membrane enzyme glycerol-3-phosphate acyltransferase esterifies an acyl-group to the sn-1 position of sn-glycerol 3-phosphate to form 1-acyl-sn-glycerol 3-phosphate (lysophosphatidic acid or LPA). Third, the enzyme 1-acyl-sn-glycerol-3-phosphate acyltransferase converts LPA into phosphatidic acid (PA or 1,2-diacyl-sn-glycerol 3-phosphate) by esterifying an acyl-group to the sn-2 position of the glycerol backbone. PA is then transferred to the inner mitochondrial membrane to continue cardiolipin synthesis. Fourth, magnesium-dependent phosphatidate cytidylyltransferase catalyzes the conversion of PA into CDP-diacylglycerol. Fifth, CDP-diacylglycerol--glycerol-3-phosphate 3-phosphatidyltransferase synthesizes phosphatidylglycerophosphate (PGP). Sixth, phosphatidylglycerophosphatase and protein-tyrosine phosphatase dephosphorylates PGP to form phosphatidylglycerol (PG). Last, cardiolipin synthase catalyzes the synthesis of cardiolipin by transferring a phosphatidyl group from a second CDP-diacylglycerol to PG. It requires a divalent metal cation cofactor.

## References
PMID 16678169, PMID 21173190, PMID 22409430, PMID 16460752, PMID 24549054, PMID 7772607, PMID 14702039, PMID 17974005